Yersinia_pestis_Pestoides_F_SEED_model (yw595/SEED): Methionine Biosynthesis
Organism: Yersinia pestis Pestoides F
17 reactions and 18 genes.

1. 5-methyltetrahydrofolate:NAD+ oxidoreductase (rxn04954), EC 1.5.1.20
   NAD + 5-Methyltetrahydrofolate ⇌ NADH + H+ + 5-10-Methylenetetrahydrofolate  (cytosol)
   Genes: (peg.3610) or (peg.3713)

2. 5-methyltetrahydrofolate:NADP+ oxidoreductase (rxn00910), EC 1.5.1.20
   NADP + 5-Methyltetrahydrofolate ⇌ NADPH + H+ + 5-10-Methylenetetrahydrofolate  (cytosol)
   Genes: (peg.3610) or (peg.3713)

3. L-Homoserine:NADP+ oxidoreductase (rxn01302), EC 1.1.1.3
   NADP + L-Homoserine ⇌ NADPH + H+ + L-Aspartate4-semialdehyde  (cytosol)
   Genes: (peg.3124) or (peg.3714)

4. serine O-acetyltransferase (rxn00423), EC 2.3.1.30
   Acetyl-CoA + L-Serine → CoA + O-Acetyl-L-serine  (cytosol)
   Genes: peg.3754

5. O3-Acetyl-L-serine acetate-lyase (adding hydrogen sulfide) (rxn00649), EC 2.5.1.65
   H2S + O-Acetyl-L-serine → Acetate + H+ + L-Cysteine  (cytosol)
   Genes: (peg.2130) or (peg.2146) or (peg.3686)

6. O-Acetyl-L-homoserine succinate-lyase (adding cysteine) (rxn02302), EC 2.5.1.49
   L-Cysteine + O-Acetyl-L-homoserine ⇌ Acetate + Cystathionine  (cytosol)
   Genes: peg.3715

7. cysteine synthase (Thiosulfate) (rxn05733), EC 4.2.99.8
   H2S2O3 + O-Acetyl-L-serine + trdrd ⇌ Acetate + Sulfite + L-Cysteine + trdox  (cytosol)
   Genes: (peg.2130) or (peg.2146)

8. O-Succinyl-L-homoserine succinate-lyase (adding cysteine) (rxn01816), EC 4.2.99.9
   Succinate + Cystathionine ⇌ L-Cysteine + O-Succinyl-L-homoserine  (cytosol)
   Genes: peg.3715

9. O-Succinyl-L-homoserine succinate-lyase (adding cysteine) (rxn00740), EC 2.5.1.48
   H2O + O-Succinyl-L-homoserine → NH3 + Succinate + H+ + 2-Oxobutyrate  (cytosol)
   Genes: peg.3715

10. Cystathionine L-homocysteine-lyase (deaminating) (rxn00950), EC 4.4.1.8
   H2O + Cystathionine → NH3 + Pyruvate + Homocysteine  (cytosol)
   Genes: (peg.3620) or (peg.633)

11. 5-Methyltetrahydropteroyltri-L-glutamate:L-homocysteine (rxn03052), EC 2.1.1.14
   Homocysteine + 5-Methyltetrahydropteroyltri-L-glutamate ⇌ L-Methionine + Tetrahydropteroyltri-L-glutamate  (cytosol)
   Genes: peg.3346

12. ATP:L-methione S-adenosyltransferase (rxn00126), EC 2.5.1.6
   H2O + ATP + L-Methionine → Phosphate + PPi + S-Adenosyl-L-methionine  (cytosol)
   Genes: peg.743

13. 5-Methyltetrahydrofolate:L-homocysteine S-methyltransferase (rxn00693), EC 2.1.1.14
   Homocysteine + 5-Methyltetrahydrofolate ⇌ L-Methionine + Tetrahydrofolate  (cytosol)
   Genes: peg.355

14. S-(5-deoxy-D-ribos-5-yl)-L-homocysteine homocysteine-lyase (rxn05958), EC 4.4.1.21
   S-Ribosylhomocysteine ⇌ Homocysteine + 4-5-dihydroxy-2-3-pentanedione  (cytosol)
   Genes: peg.3020

15. ATP:L-homoserine O-phosphotransferase (rxn01300), EC 2.7.1.39
   ATP + L-Homoserine ⇌ ADP + O-Phospho-L-homoserine  (cytosol)
   Genes: peg.3123

16. S-Adenosyl-L-homocysteine homocysteinylribohydrolase (rxn00143), EC 3.2.2.9
   H2O + S-Adenosyl-homocysteine ⇌ Adenine + S-Ribosylhomocysteine  (cytosol)
   Genes: peg.2941

17. Succinyl-CoA:L-homoserine O-succinyltransferase (rxn01304), EC 2.3.1.46
   Succinyl-CoA + L-Homoserine → CoA + O-Succinyl-L-homoserine  (cytosol)
   Genes: peg.350